One subsystem of EMBL GEMs Megasphaera paucivorans DSM 16981, a genome-scale metabolic model of Megasphaera paucivorans DSM 16981: 4 reactions and 1 gene.
The model file names no subsystems; reactions are grouped by the subsystem or pathway that their identifiers have in BiGG, VMH, KEGG or MetaCyc, so a group may be only a fragment of its pathway.

1. 3-oxoadipate enol-lactone hydrolase, EC 3.1.1.24
   H2O + 5-Oxo-4,5-dihydrofuran-2-acetate -> H+ + 3-Oxoadipate  (cytosol)
   Genes: WP_091649720.1

2. 3-oxoadipate CoA-transferase, EC 2.8.3.6
   Succinyl-CoA + 3-Oxoadipate -> 3-Oxoadipyl-CoA + Succinate  (cytosol)

3. Protocatechuate 3 4 dioxygenase, EC 1.13.11.3
   O2 + 3,4-Dihydroxybenzoate -> 2 H+ + Cis,cis-Butadiene-1,2,4-tricarboxylate  (cytosol)

4. MUCCY kt, EC 5.5.1.2
   H+ + Cis,cis-Butadiene-1,2,4-tricarboxylate -> 4-Carboxymuconolactone  (cytosol)

Subsystem: Aromatic Compounds Degradation, B Ketoadipate pathway